Purine metabolism in an organism or community that the file does not name
Subsystem of RXN0569 (YiannisVasilas/Project), a genome-scale metabolic model of an organism or community that the file does not name. It holds 22 reactions and 44 genes.
The model file names no subsystems; reactions are grouped by the subsystem or pathway that their identifiers have in BiGG, VMH, KEGG or MetaCyc, so a group may be only a fragment of its pathway.

- dADP + H + Phosphoenolpyruvate -> dATP + Pyruvate in the cytosol. pyruvate kinase (EC 2.7.1.40), encoded by 129_35 or 103_5 or 110_6.
- ATP + dADP <-> ADP + dATP in the cytosol. nucleoside diphosphate kinase (EC 2.7.4.6), encoded by 150_2 or 38_19 or 129_66.
- dGDP + H + Phosphoenolpyruvate -> dGTP + Pyruvate in the cytosol. pyruvate kinase (EC 2.7.1.40), encoded by 129_35 or 103_5 or 110_6.
- ATP + Glycine + 5-Phosphoribosylamine <-> ADP + 5'-Phosphoribosylglycinamide + H + Orthophosphate in the cytosol. phosphoribosylamine--glycine ligase (EC 6.3.4.13), encoded by 130_45 or 12_31 or 110_5.
- ATP + 5'-Phosphoribosyl-N-formylglycinamide + L-Glutamine + H2O <-> ADP + 2-(Formamido)-N1-(5'-phosphoribosyl)acetamidine + L-Glutamate + H + Orthophosphate in the cytosol. phosphoribosylformylglycinamidine (FGAM) synthetase (EC 6.3.5.3), encoded by 67_7 or 148_18 or 74_35 or 17_10 or 74_36 or 11_30 or 12_31 or 112_46 or 83_35 or 11_29 or 111_155 or 87_55.
- ATP + 2-(Formamido)-N1-(5'-phosphoribosyl)acetamidine -> ADP + Aminoimidazoleribotide + 2 H + Orthophosphate in the cytosol. phosphoribosylaminoimidazole synthetase (EC 6.3.3.1), encoded by 12_31 or 12_32 or 68_1 or 110_5.
- 1-(5-Phospho-D-ribosyl)-5-amino-4-imidazolecarboxylate + L-Aspartate + ATP <-> 1-(5'-Phosphoribosyl)-5-amino-4-(N-succinocarboxamide)-imidazole + ADP + H + Orthophosphate in the cytosol. phosphoribosylaminoimidazole-succinocarboxamide synthase (EC 6.3.2.6), encoded by 128_11 or 11_31 or 70_7 or 152_4 or 70_8.
- GMP + Diphosphate <-> Guanine + 5-Phospho-alpha-D-ribose1-diphosphate in the cytosol. adenine phosphoribosyltransferase (EC 2.4.2.22, 2.4.2.7, 2.4.2.8), encoded by 102_7.
- Guanosine + H2O <-> Guanine + D-Ribose in the cytosol. nucleoside hydrolase (EC 3.2.2.1, 3.2.2.8), no gene assigned.
- GMP + H2O -> Guanosine + Orthophosphate in the cytosol. 5-nucleotidase (EC 3.1.3.5), encoded by 73_105 or 111_178 or 68_13 or 113_143.
- ATP + IDP <-> ADP + ITP in the cytosol. nucleoside diphosphate kinase (EC 2.7.4.6), encoded by 150_2 or 38_19 or 129_66.
- L-Aspartate + GTP + IMP -> N6-(1,2-Dicarboxyethyl)-AMP + GDP + 2 H + Orthophosphate in the cytosol. adenylosuccinate synthetase (EC 6.3.4.4), encoded by 132_62.
- AMP + ATP -> 2 ADP in the cytosol. adenylate kinase (EC 2.7.4.3), encoded by 107_27 or 113_96 or 88_25 or 70_33 or 38_19 or 129_66 or 128_112.
- ATP + UDP <-> ADP + UTP in the cytosol. nucleoside diphosphate kinase (EC 2.7.4.6), encoded by 150_2 or 38_19 or 129_66.
- ATP + CDP <-> ADP + CTP in the cytosol. nucleoside diphosphate kinase (EC 2.7.4.6), encoded by 150_2 or 38_19 or 129_66.
- ATP + dTDP <-> ADP + dTTP in the cytosol. nucleoside diphosphate kinase (EC 2.7.4.6), encoded by 150_2 or 38_19 or 129_66.
- ATP + dCDP <-> ADP + dCTP in the cytosol. nucleoside diphosphate kinase (EC 2.7.4.6), encoded by 150_2 or 38_19 or 129_66.
- ATP + dUDP <-> ADP + dUTP in the cytosol. nucleoside diphosphate kinase (EC 2.7.4.6), encoded by 150_2 or 38_19 or 129_66.
- H2O + Oxygen + Urate <-> 5-Hydroxyisourate + H2O2 in the cytosol. Urate oxidase (EC 1.7.3.3), encoded by 125_4.
- 5-Hydroxyisourate + H2O -> 5-Hydroxy-2-oxo-4-ureido-2,5-dihydro-1H-imidazole-5-carboxylate + H in the cytosol. transthyretin-like protein (EC 3.5.2.17), encoded by 115_3 or 125_3 or 137_13.
- Guanosine3'-diphosphate5'-triphosphate + H2O -> H + Orthophosphate + Guanosine3',5'-bis(diphosphate) in the cytosol. Guanosine 3'-diphosphate 5'-triphosphate 5'-phosphohydrolase (EC 3.6.1.11, 3.6.1.40), encoded by 67_21 or 128_31.
- Allantoate + H2O <-> (-)-Ureidoglycolate + Urea in the cytosol. Allantoate amidinohydrolase (EC 3.5.3.4), no gene assigned.